Cardiolipin Biosynthesis CL(18:1(11Z)/22:6(4Z,7Z,10Z,13Z,16Z,19Z)/18:1(9Z)/18:1(9Z)) (SMP0070753, PW071769)

Organism: Mus musculus
Category: Metabolic

Summary
Cardiolipin (CL) is an important component of the inner mitochondrial membrane where it constitutes about 20% of the total lipid composition. It is essential for the optimal function of numerous enzymes that are involved in mitochondrial energy metabolism (Wikipedia). Cardiolipin biosynthesis occurs mainly in the mitochondria, but there also exists an alternative synthesis route for CDP-diacylglycerol that takes place in the endoplasmic reticulum. This second route may supplement this pathway. All membrane-localized enzymes are coloured dark green in the image. First, dihydroxyacetone phosphate (or glycerone phosphate) from glycolysis is used by the cytosolic enzyme glycerol-3-phosphate dehydrogenase [NAD(+)] to synthesize sn-glycerol 3-phosphate. Second, the mitochondrial outer membrane enzyme glycerol-3-phosphate acyltransferase esterifies an acyl-group to the sn-1 position of sn-glycerol 3-phosphate to form 1-acyl-sn-glycerol 3-phosphate (lysophosphatidic acid or LPA). Third, the enzyme 1-acyl-sn-glycerol-3-phosphate acyltransferase converts LPA into phosphatidic acid (PA or 1,2-diacyl-sn-glycerol 3-phosphate) by esterifying an acyl-group to the sn-2 position of the glycerol backbone. PA is then transferred to the inner mitochondrial membrane to continue cardiolipin synthesis. Fourth, magnesium-dependent phosphatidate cytidylyltransferase catalyzes the conversion of PA into CDP-diacylglycerol. Fifth, CDP-diacylglycerol--glycerol-3-phosphate 3-phosphatidyltransferase synthesizes phosphatidylglycerophosphate (PGP). Sixth, phosphatidylglycerophosphatase and protein-tyrosine phosphatase dephosphorylates PGP to form phosphatidylglycerol (PG). Last, cardiolipin synthase catalyzes the synthesis of cardiolipin by transferring a phosphatidyl group from a second CDP-diacylglycerol to PG. It requires a divalent metal cation cofactor.

Proteins
Glycerol-3-phosphate acyltransferase 1, mitochondrial (Gpam, Q61586); Phosphatidylglycerophosphatase and protein-tyrosine phosphatase 1 (Ptpmt1, Q66GT5); CDP-diacylglycerol--glycerol-3-phosphate 3-phosphatidyltransferase, mitochondrial (Pgs1, Q8BHF7); Phosphatidate cytidylyltransferase 2 (Cds2, Q99L43); 1-acyl-sn-glycerol-3-phosphate acyltransferase epsilon (Agpat5, Q9D1E8); Cardiolipin synthase (CMP-forming) (Crls1, Q80ZM8); Glycerol-3-phosphate dehydrogenase [NAD(+)], cytoplasmic (Gpd1, P13707)

Metabolites
CDP-DG(18:1(11Z)/22:6(4Z,7Z,10Z,13Z,16Z,19Z)); CDP-DG(18:1(9Z)/18:1(9Z)); CL(18:1(11Z)/22:6(4Z,7Z,10Z,13Z,16Z,19Z)/18:1(9Z)/18:1(9Z)); Coenzyme A; Cytidine monophosphate; Cytidine triphosphate; Dihydroxyacetone phosphate; Docosahexaenoyl-CoA; Glycerol 3-phosphate; Hydrogen Ion; LPA(18:1(11Z)/0:0); NAD; NADH; PA(18:1(11Z)/22:6(4Z,7Z,10Z,13Z,16Z,19Z)); PG(18:1(11Z)/22:6(4Z,7Z,10Z,13Z,16Z,19Z)); PGP(18:1(11Z)/22:6(4Z,7Z,10Z,13Z,16Z,19Z)); Phosphate; Pyrophosphate; Water; cis-Vaccenoyl-CoA

Steps
1. NADH + Dihydroxyacetone phosphate + Hydrogen Ion => NAD + Glycerol 3-phosphate; enzyme: Glycerol-3-phosphate dehydrogenase [NAD(+)], cytoplasmic (Gpd1)
2. Glycerol 3-phosphate + cis-Vaccenoyl-CoA => Coenzyme A + LPA(18:1(11Z)/0:0); enzyme: Glycerol-3-phosphate acyltransferase 1, mitochondrial (Gpam)
3. Docosahexaenoyl-CoA + LPA(18:1(11Z)/0:0) => Coenzyme A + PA(18:1(11Z)/22:6(4Z,7Z,10Z,13Z,16Z,19Z)); enzyme: 1-acyl-sn-glycerol-3-phosphate acyltransferase epsilon (Agpat5)
4. Transport: PA(18:1(11Z)/22:6(4Z,7Z,10Z,13Z,16Z,19Z)) [Mitochondrial Outer Membrane] => PA(18:1(11Z)/22:6(4Z,7Z,10Z,13Z,16Z,19Z)) [Mitochondrial Inner Membrane]
5. Cytidine triphosphate + PA(18:1(11Z)/22:6(4Z,7Z,10Z,13Z,16Z,19Z)) => CDP-DG(18:1(11Z)/22:6(4Z,7Z,10Z,13Z,16Z,19Z)) + Pyrophosphate; enzyme: Phosphatidate cytidylyltransferase 2 (Cds2); EC 2.7.7.41
6. CDP-DG(18:1(11Z)/22:6(4Z,7Z,10Z,13Z,16Z,19Z)) + Glycerol 3-phosphate => Cytidine monophosphate + PGP(18:1(11Z)/22:6(4Z,7Z,10Z,13Z,16Z,19Z)); enzyme: CDP-diacylglycerol--glycerol-3-phosphate 3-phosphatidyltransferase, mitochondrial (Pgs1); EC 2.7.8.5
7. Water + PGP(18:1(11Z)/22:6(4Z,7Z,10Z,13Z,16Z,19Z)) => Phosphate + PG(18:1(11Z)/22:6(4Z,7Z,10Z,13Z,16Z,19Z)); enzyme: Phosphatidylglycerophosphatase and protein-tyrosine phosphatase 1 (Ptpmt1)
8. CDP-DG(18:1(9Z)/18:1(9Z)) + PG(18:1(11Z)/22:6(4Z,7Z,10Z,13Z,16Z,19Z)) => Cytidine monophosphate + CL(18:1(11Z)/22:6(4Z,7Z,10Z,13Z,16Z,19Z)/18:1(9Z)/18:1(9Z)); enzyme: Cardiolipin synthase (CMP-forming) (Crls1)

Linked pathways
Glycolysis via Dihydroxyacetone phosphate